Transport in Synechococcus sp. CC9311
Subsystem of KBase model GCF_000014585.1, a genome-scale metabolic model of Synechococcus sp. CC9311. It holds 40 reactions and 23 genes.
The model file names no subsystems; reactions are grouped by the subsystem or pathway that their identifiers have in BiGG, VMH, KEGG or MetaCyc, so a group may be only a fragment of its pathway.

- H2O [cytosol] + ATP [cytosol] + Pb [cytosol] => ADP [cytosol] + Phosphate [cytosol] + H+ [cytosol] + Pb [extracellular space]. Lead (Pb+2) ABC transporter, encoded by SYNC_RS11890.
- H2O [cytosol] + ATP [cytosol] + L-alanylglycine [extracellular space] => ADP [cytosol] + Phosphate [cytosol] + H+ [cytosol] + L-alanylglycine [cytosol]. oligopeptide-transporting ATPase (EC 3.6.3.23, 3.A.1.5.-), encoded by SYNC_RS03250 or SYNC_RS04410.
- H2O [cytosol] + ATP [cytosol] + ala-L-Thr-L [extracellular space] => ADP [cytosol] + Phosphate [cytosol] + H+ [cytosol] + ala-L-Thr-L [cytosol]. Dipeptide transport via ABC system (ala-thr) (EC 3.A.1.5.-), encoded by SYNC_RS03250 or SYNC_RS04410.
- H2O [cytosol] + ATP [cytosol] + ala-L-glu-L [extracellular space] => ADP [cytosol] + Phosphate [cytosol] + H+ [cytosol] + ala-L-glu-L [cytosol]. Dipeptide transport via ABC system (ala-glu) (EC 3.A.1.5.-), encoded by SYNC_RS03250 or SYNC_RS04410.
- H2O [cytosol] + ATP [cytosol] + Cys-Gly [extracellular space] => ADP [cytosol] + Phosphate [cytosol] + H+ [cytosol] + Cys-Gly [cytosol]. oligopeptide-transporting ATPase (EC 3.6.3.23, 3.A.1.5.-), encoded by SYNC_RS03250 or SYNC_RS04410.
- H2O [cytosol] + ATP [cytosol] + Gly-Met [extracellular space] => ADP [cytosol] + Phosphate [cytosol] + H+ [cytosol] + Gly-Met [cytosol]. oligopeptide-transporting ATPase (EC 3.6.3.23, 3.A.1.5.-), encoded by SYNC_RS03250 or SYNC_RS04410.
- H2O [cytosol] + ATP [cytosol] + ala-L-asp-L [extracellular space] => ADP [cytosol] + Phosphate [cytosol] + H+ [cytosol] + ala-L-asp-L [cytosol]. oligopeptide-transporting ATPase (EC 3.6.3.23, 3.A.1.5.-), encoded by SYNC_RS03250 or SYNC_RS04410.
- H2O [cytosol] + ATP [cytosol] + Gly-Phe [extracellular space] => ADP [cytosol] + Phosphate [cytosol] + H+ [cytosol] + Gly-Phe [cytosol]. Gly-Phe ABC transporters (EC 3.A.1.5.-), encoded by SYNC_RS03250 or SYNC_RS04410.
- H2O [cytosol] + ATP [cytosol] + Gly-Cys [extracellular space] => ADP [cytosol] + Phosphate [cytosol] + H+ [cytosol] + Gly-Cys [cytosol]. Gly-Cys ABC transporters (EC 3.A.1.5.-), encoded by SYNC_RS03250 or SYNC_RS04410.
- H2O [cytosol] + ATP [cytosol] + Gly-Gln [extracellular space] => ADP [cytosol] + Phosphate [cytosol] + H+ [cytosol] + Gly-Gln [cytosol]. oligopeptide-transporting ATPase (EC 3.6.3.23, 3.A.1.5.-), encoded by SYNC_RS03250 or SYNC_RS04410.
- H2O [cytosol] + ATP [cytosol] + Mg [extracellular space] => ADP [cytosol] + Phosphate [cytosol] + H+ [cytosol] + Mg [cytosol]. Mg2+-importing ATPase (EC 3.6.3.2, 7.2.2.m), no gene assigned.
- Zn2+ [cytosol] + H+ [extracellular space] + K+ [extracellular space] <=> Zn2+ [extracellular space] + H+ [cytosol] + K+ [cytosol]. ZN2t4, encoded by SYNC_RS03300.
- H2O [cytosol] + ATP [cytosol] + Gly-Tyr [extracellular space] => ADP [cytosol] + Phosphate [cytosol] + H+ [cytosol] + Gly-Tyr [cytosol]. Gly-Try ABC transporters (EC 3.A.1.5.-), encoded by SYNC_RS03250 or SYNC_RS04410.
- H+ [cytosol] + Na+ [extracellular space] <=> H+ [extracellular space] + Na+ [cytosol]. Proton sodium antiport, encoded by (SYNC_RS00990 and SYNC_RS04900) or (SYNC_RS00990 and SYNC_RS04900).
- Cl- [cytosol] <=> Cl- [extracellular space]. chlorideion transport out via diffusion, encoded by SYNC_RS13340.
- H2O [cytosol] + ATP [cytosol] + Ala-Leu [extracellular space] => ADP [cytosol] + Phosphate [cytosol] + H+ [cytosol] + Ala-Leu [cytosol]. oligopeptide-transporting ATPase (EC 3.6.3.23, 3.A.1.5.-), encoded by SYNC_RS03250 or SYNC_RS04410.
- H+ [extracellular space] + K+ [extracellular space] + Cd2+ [cytosol] <=> H+ [cytosol] + K+ [cytosol] + Cd2+ [extracellular space]. cadminum transport out via antiport, encoded by SYNC_RS03300.
- D-Glucose [extracellular space] + H+ [cytosol] + D-Mannose [cytosol] <=> D-Glucose [cytosol] + H+ [extracellular space] + D-Mannose [extracellular space]. glucose/mannose:H+ permease, encoded by SYNC_RS03705.
- H2O [cytosol] + ATP [cytosol] + gly-asp-L [extracellular space] => ADP [cytosol] + Phosphate [cytosol] + H+ [cytosol] + gly-asp-L [cytosol]. oligopeptide-transporting ATPase (EC 3.6.3.23), encoded by SYNC_RS03250 or SYNC_RS04410.
- H+ [extracellular space] + Nitrate [extracellular space] <=> H+ [cytosol] + Nitrate [cytosol]. nitrate transport in via proton symport, encoded by SYNC_RS13225.
- H2O [cytosol] + ATP [cytosol] + gly-pro-L [extracellular space] => ADP [cytosol] + Phosphate [cytosol] + H+ [cytosol] + gly-pro-L [cytosol]. Dipeptide transport via ABC system (gly-pro-L) (EC 3.A.1.5.-), encoded by SYNC_RS03250 or SYNC_RS04410.
- Sulfate [extracellular space] + H+ [extracellular space] <=> Sulfate [cytosol] + H+ [cytosol]. sulfate transport in via proton symport (EC 2.A.53.-.-), encoded by SYNC_RS05505 and SYNC_RS11010 and SYNC_RS02685 and SYNC_RS08855.
- 0.5 O2 [cytosol] + 6 H+ [cytosol] + 2 Cytochrome c2+ [cytosol] <=> H2O [cytosol] + 4 H+ [extracellular space] + 2 Cytochrome c3+ [cytosol]. cytochrome-c oxidase (H+/e- = 2) (EC 1.9.3.1), encoded by SYNC_RS09770 and SYNC_RS09775 and SYNC_RS09780 and SYNC_RS08885 and SYNC_RS08875 and SYNC_RS08880.
- H2O [cytosol] + ATP [cytosol] + Gly-Leu [extracellular space] => ADP [cytosol] + Phosphate [cytosol] + H+ [cytosol] + Gly-Leu [cytosol]. Gly-Leu ABC transporters (EC 3.A.1.5.-), encoded by SYNC_RS03250 or SYNC_RS04410.
- H2O [cytosol] + ATP [cytosol] + BIOT [extracellular space] => ADP [cytosol] + Phosphate [cytosol] + H+ [cytosol] + BIOT [cytosol]. Biotin ABC transporter, encoded by SYNC_RS07275.
- H2O [cytosol] + ATP [cytosol] + Mn2+ [extracellular space] => ADP [cytosol] + Phosphate [cytosol] + Mn2+ [cytosol] + H+ [cytosol]. ABC-type manganese permease complex (EC 3.6.3.35, 3.A.1.15.-, 7.2.2.c), encoded by SYNC_RS08150 and SYNC_RS08155.
- O2 [extracellular space] <=> O2 [cytosol]. O2 transport via diffusion, no gene assigned.
- H2O [cytosol] + ATP [cytosol] + gly-glu-L [extracellular space] => ADP [cytosol] + Phosphate [cytosol] + H+ [cytosol] + gly-glu-L [cytosol]. Dipeptide transport via ABC system (gly-glu), encoded by SYNC_RS03250 or SYNC_RS04410.
- H2O [cytosol] + ATP [cytosol] + Ala-Gln [extracellular space] => ADP [cytosol] + Phosphate [cytosol] + H+ [cytosol] + Ala-Gln [cytosol]. oligopeptide-transporting ATPase (EC 3.6.3.23, 3.A.1.5.-), encoded by SYNC_RS03250 or SYNC_RS04410.
- H2O [cytosol] + ATP [cytosol] + met-L-ala-L [extracellular space] => ADP [cytosol] + Phosphate [cytosol] + H+ [cytosol] + met-L-ala-L [cytosol]. Dipeptide transport via ABC system (met-ala) (EC 3.A.1.5.-), encoded by SYNC_RS03250 or SYNC_RS04410.
- H2O [cytosol] + ATP [cytosol] + gly-asn-L [extracellular space] => ADP [cytosol] + Phosphate [cytosol] + H+ [cytosol] + gly-asn-L [cytosol]. Dipeptide transport via ABC system (gly-asn) (EC 3.A.1.5.-), encoded by SYNC_RS03250 or SYNC_RS04410.
- H2O [cytosol] + ATP [cytosol] + Ala-His [extracellular space] => ADP [cytosol] + Phosphate [cytosol] + H+ [cytosol] + Ala-His [cytosol]. oligopeptide-transporting ATPase (EC 3.6.3.23, 3.A.1.5.-), encoded by SYNC_RS03250 or SYNC_RS04410.
- CO2 [extracellular space] <=> CO2 [cytosol]. CO2 transporter via diffusion, no gene assigned.
- 4-Hydroxy-benzylalcohol [cytosol] => 4-Hydroxy-benzylalcohol [extracellular space]. transport of 4-hydroxybenzyl alcohol [extraorganism-cytosol](passive), no gene assigned.
- NH3 [extracellular space] => NH3 [cytosol]. Ammonia transport via diffusion, no gene assigned.
- Co2+ [extracellular space] => Co2+ [cytosol]. cobalt transport in/out via permease (no H+), no gene assigned.
- H2O [cytosol] + ATP [cytosol] + Cu2+ [extracellular space] => ADP [cytosol] + Phosphate [cytosol] + Cu2+ [cytosol] + H+ [cytosol]. Copper transport via ABC system, encoded by SYNC_RS11890.
- H2O [cytosol] + ATP [cytosol] + Cu2+ [cytosol] => ADP [cytosol] + Phosphate [cytosol] + Cu2+ [extracellular space] + H+ [cytosol]. Copper-transporting ATPase (EC 3.6.3.-, 3.6.3.4, 3.A.3.-.-), encoded by SYNC_RS11890.
- L-Proline [cytosol] <=> L-Proline [extracellular space]. EX_pro_L_e, encoded by SYNC_RS04130.
- H+ [extracellular space] + L-Proline [extracellular space] <=> H+ [cytosol] + L-Proline [cytosol]. L-proline transport in via proton symport, encoded by SYNC_RS04130.

Genes: SYNC_RS11890, SYNC_RS03250, SYNC_RS04410, SYNC_RS03300, SYNC_RS04130, SYNC_RS00990, SYNC_RS04900, SYNC_RS13340, SYNC_RS03705, SYNC_RS13225, SYNC_RS05505, SYNC_RS11010, SYNC_RS02685, SYNC_RS08855, SYNC_RS09770, SYNC_RS09775, SYNC_RS09780, SYNC_RS08885, SYNC_RS08875, SYNC_RS08880, SYNC_RS07275, SYNC_RS08150, SYNC_RS08155